One subsystem of S1SBMLmodel (MolecularBioinformatics/NAD-GSMM), a genome-scale metabolic model of Homo sapiens: 6 reactions and 5 genes.

1. GND 6-Phospho-D-gluconate + NADP+ --> D-Ribulose 5-phosphate + CO2 + NADPH + H+, EC 1.1.1.44
   6-Phospho-D-gluconate + NADP <=> CO2 + NADPH + D-Ribulose 5-phosphate  (unknownCompartment1)
   Genes: PGD

2. RPI D-Ribose 5-phosphate --> D-Ribulose 5-phosphate, EC 5.3.1.6
   D-Ribose 5-phosphate <=> D-Ribulose 5-phosphate  (unknownCompartment1)
   Genes: RPIA

3. RPE D-Ribulose 5-phosphate --> D-Xylulose 5-phosphate, EC 5.1.3.1
   D-Ribulose 5-phosphate <=> D-Xylulose 5-phosphate  (unknownCompartment1)
   Genes: RPEL1

4. TKT1 D-Ribose 5-phosphate + D-Xylulose 5-phosphate --> Sedoheptulose 7-phosphate + D-Glyceraldehyde 3-phosphate, EC 2.2.1.1
   D-Ribose 5-phosphate + D-Xylulose 5-phosphate <=> D-Glyceraldehyde 3-phosphate + Sedoheptulose 7-phosphate  (unknownCompartment1)
   Genes: TKT

5. TALA Sedoheptulose 7-phosphate + D-Glyceraldehyde 3-phosphate --> D-Erythrose 4-phosphate + beta-D-Fructose 6-phosphate, EC 2.2.1.2
   D-Glyceraldehyde 3-phosphate + Sedoheptulose 7-phosphate <=> D-Erythrose 4-phosphate + D-Fructose 6-phosphate  (unknownCompartment1)
   Genes: TALDO1

6. TKT2 D-Erythrose 4-phosphate + D-Xylulose 5-phosphate --> beta-D-Fructose 6-phosphate + D-Glyceraldehyde 3-phosphate, EC 2.2.1.1
   D-Erythrose 4-phosphate + D-Xylulose 5-phosphate <=> D-Fructose 6-phosphate + D-Glyceraldehyde 3-phosphate  (unknownCompartment1)
   Genes: TKT

Genes: PGD, RPIA, RPEL1, TKT, TALDO1

Subsystem: Pentose phosphate pathway